Caprolactam degradation in Streptococcus oralis (strain Uo5)
Subsystem of Path2Models BMID000000140994, a genome-scale metabolic model of Streptococcus oralis (strain Uo5). It holds 1 reaction.
The model assigns no subsystems; reactions are grouped by the KEGG pathway of their KEGG reaction, so a group may be only a fragment of its pathway. Arrows are two-way because the pipeline did not curate directions.

- H(+) + NADH(2-) + 3-oxoadipyl-CoA(5-) <-> 3-hydroxyadipyl-CoA + NAD(+) in the intracellular. (S)-3-hydroxyacyl-CoA:NAD+ oxidoreductase (EC 1.1.1.157, 1.1.1.35), no gene assigned. KEGG R06941.